16bestgem Ectocarpus sp7: reductive acetyl coenzyme A pathway I (homoacetogenic bacteria)
Organism: Ectocarpus
3 reactions and 6 genes.

reaction | equation | compartment | EC | gene rule | PMID
FORMATETHFLIG-RXN: Formate:tetrahydrofolate ligase (ADP-forming) | a tetrahydrofolate + ATP + formate → an N10-formyltetrahydrofolate + ADP + phosphate | cytosol | - | (Ec_25_001900_1) or (Ec_14_004070_1) or (Ec_01_009540_1) or (Ec_12_001800_1) or (Ec_01_009540_1 and Ec_25_001900_1) or (Ec_15_001370_1) | -
METHENYLTHFCYCLOHYDRO-RXN: 5,10-Methenyltetrahydrofolate 5-hydrolase(decyclizing) | a 5,10-methenyltetrahydrofolate + H2O ⇌ an N10-formyltetrahydrofolate + H+ | cytosol | - | (Ec_25_001900_1) or (Ec_14_004070_1) or (Ec_01_009540_1) or (Ec_12_001800_1) or (Ec_15_001370_1) | -
METHYLENETHFDEHYDROG-NADP-RXN: 5,10-methylenetetrahydrofolate:NADP+ oxidoreductase | a 5,10-methylenetetrahydrofolate + NADP+ ⇌ a 5,10-methenyltetrahydrofolate + NADPH | cytosol | - | (Ec_01_009540_1) or (Ec_25_001900_1) or (Ec_14_004070_1) or (Ec_15_001370_1) or (Ec_07_007470_1) or (Ec_12_001800_1) | -